AGORA2 Staphylococcus aureus subsp aureus CIG1233: Vitamin B2 metabolism
Organism: Staphylococcus aureus subsp aureus CIG1233
13 reactions and 12 genes.

1. 3,4-Dihydroxy-2-butanone-4-phosphate synthase, EC 4.1.99.12
   D-ribulose 5-phosphate(2-) -> 3,4-dihydroxy-2-butanone 4-phosphate + Formate + H+  (cytosol)
   Genes: 931447.3.2408_6.peg

2. riboflavin synthase, EC 2.5.1.9
   4-(1-D-Ribitylamino)-5-aminouracil + 3,4-dihydroxy-2-butanone 4-phosphate -> 6,7-Dimethyl-8-(1-D-ribityl)lumazine + 2 H2O + phosphate  (cytosol)
   Genes: 931447.3.2407_8.peg

3. riboflavin synthase, EC 2.5.1.9
   2 6,7-Dimethyl-8-(1-D-ribityl)lumazine -> 4-(1-D-Ribitylamino)-5-aminouracil + Riboflavin  (cytosol)
   Genes: 931447.3.2409_10.peg

4. Riboflavin Kinase, EC 2.7.1.26
   ATP + Riboflavin -> ADP + FMN + H+  (cytosol)
   Genes: 931447.3.1804_19_17.peg

5. FMN Adenylyltransferase, EC 2.7.7.2
   ATP + FMN + H+ -> FAD + Diphosphate  (cytosol)
   Genes: 931447.3.1804_19_17.peg

6. diaminohydroxyphosphoribosylaminopryrimidine deaminase (25drapp), EC 3.5.4.26
   2,5-Diamino-6-(ribosylamino)-4-(3H)-pyrimidinone 5-phosphate + H2O + H+ -> 5-Amino-6-(5-phosphoribosylamino)uracil + Ammonium  (cytosol)
   Genes: 931447.3.2410_2_5.peg

7. 5-amino-6-(5-phosphoribosylamino)uracil reductase, EC 1.1.1.193
   5-Amino-6-(5-phosphoribosylamino)uracil + H+ + NADPH -> 5-Amino-6-(5-phosphoribitylamino)uracil + NADP+  (cytosol)
   Genes: 931447.3.2410_2_5.peg

8. pyrimidine phosphatase, EC 3.1.3.-
   5-Amino-6-(5-phosphoribitylamino)uracil + H2O -> 4-(1-D-Ribitylamino)-5-aminouracil + phosphate  (cytosol)
   Genes: 931447.3.1494.peg

9. Ferroxidase, EC 1.16.3.1
   4 Fe2+ + 4 H+ + O2 -> 4 Fe3+ + 2 H2O  (cytosol)
   Genes: DH53_RS18385

10. GTP cyclohydrolase II, EC 3.5.4.25
   GTP + 3 H2O -> 2,5-Diamino-6-hydroxy-4-(5-phosphoribosylamino)-pyrimidine + Formate + 2 H+ + Diphosphate  (cytosol)
   Genes: 931447.3.2408_6.peg

11. diaminohydroxyphosphoribosylaminopyrimidine deaminase, EC 3.5.4.26
   2,5-Diamino-6-hydroxy-4-(5-phosphoribosylamino)-pyrimidine + H2O + H+ -> 5-Amino-6-(5-phosphoribosylamino)uracil + Ammonium  (cytosol)
   Genes: DH53_RS16205 and DH53_RS16205

12. GTP diphosphokinase, EC 2.7.6.5
   ATP + GTP -> AMP + Guanosine 3-diphosphate 5-triphosphate + H+  (cytosol)
   Genes: DH53_RS15420 or (DH53_RS05450 or DH53_RS11625)

13. 5-Nucleotidase (dTMP), EC 3.1.3.35, 3.1.3.5, 3.1.3.89
   H2O + NMN -> phosphate + N-Ribosylnicotinamide  (cytosol)
   Genes: DH53_RS06675

Genes: 931447.3.2410_2_5.peg, 931447.3.2408_6.peg, DH53_RS16205, DH53_RS18385, 931447.3.1804_19_17.peg, DH53_RS15420, DH53_RS05450, DH53_RS11625, DH53_RS06675, 931447.3.1494.peg, 931447.3.2407_8.peg, 931447.3.2409_10.peg